# Degradation of aromatic compounds - Mycobacterium simiae
KEGG pathway msim01220
Organism: Mycobacterium simiae (Prokaryotes > Bacteria > Actinomycetota > Mycobacterium)
Genes are placed on KEGG's reference pathway by orthology. The organism may not use every step.
Class: Pathway map

Microorganisms are known to be capable of degrading diverse chemical substances including man-made chemicals in the environment that are mostly aromatic compounds. This diagram illustrates combination patterns of reaction modules for biodegradation of aromatic compounds, consisting of three main types of ring dihydroxylation modules, followed by meta- or ortho-cleavage modules, together with an optional preprocessing module for converting methyl group to carboxyl group on the aromatic ring.

Trans-cinnamate degradation, trans-cinnamate => acetyl-CoA (module M00545, complete in this genome)
Step 1: trans-Cinnamate => cis-3-(3-Carboxyethenyl)-3,5-cyclohexadiene-1,2-diol. trans-Cinnamate + Oxygen + NADH + H+ <=> cis-3-(3-Carboxyethenyl)-3,5-cyclohexadiene-1,2-diol + NAD+ (R06783, EC 1.14.12.19). Catalysed by 3-phenylpropionate/trans-cinnamate dioxygenase ferredoxin reductase component: MSIM_51260.
Step 2: cis-3-(3-Carboxyethenyl)-3,5-cyclohexadiene-1,2-diol => trans-2,3-Dihydroxycinnamate. Reaction R06785. No gene is listed for this step.
Step 3: From the substrate of step 1: trans-Cinnamate => trans-3-Hydroxycinnamate. Reaction R06781. No gene is listed for this step.
Step 4: trans-3-Hydroxycinnamate => trans-2,3-Dihydroxycinnamate. trans-3-Hydroxycinnamate + Oxygen + NADH + H+ <=> trans-2,3-Dihydroxycinnamate + H2O + NAD+ (R06787, EC 1.14.13.127). Catalysed by 3-(3-hydroxy-phenyl)propionate hydroxylase: mhpA_1 (MSIM_31520), mhpA_2 (MSIM_49250).
Step 5: trans-2,3-Dihydroxycinnamate => 2-Hydroxy-6-ketononatrienedioate. trans-2,3-Dihydroxycinnamate + Oxygen <=> 2-Hydroxy-6-ketononatrienedioate (R06788, EC 1.13.11.16). Catalysed by 2,3-dihydroxyphenylpropionate 1,2-dioxygenase: mhpB (MSIM_31530).
Step 6: 2-Hydroxy-6-ketononatrienedioate => 2-Hydroxy-2,4-pentadienoate. 2-Hydroxy-6-ketononatrienedioate + H2O <=> 2-Hydroxy-2,4-pentadienoate + Fumarate (R06789, EC 3.7.1.14). Catalysed by 2-hydroxy-6-oxonona-2,4-dienedioate hydrolase: MSIM_31510, MSIM_32110.
Step 7: 2-Hydroxy-2,4-pentadienoate => 4-Hydroxy-2-oxopentanoate. 2-Hydroxy-2,4-pentadienoate + H2O <=> 4-Hydroxy-2-oxopentanoate (R02601, EC 4.2.1.80). Catalysed by 2-keto-4-pentenoate hydratase: hsaE (MSIM_29430).
Step 8: 4-Hydroxy-2-oxopentanoate => Acetaldehyde. Acetaldehyde + Pyruvate <=> 4-Hydroxy-2-oxopentanoate (R00750, EC 4.1.3.39). Catalysed by 4-hydroxy 2-oxovalerate aldolase: bphI-2 (MSIM_29450).
Step 9: Acetaldehyde => Acetyl-CoA. Acetaldehyde + CoA + NAD+ <=> Acetyl-CoA + NADH + H+ (R00228, EC 1.2.1.10). Catalysed by acetaldehyde dehydrogenase: mhpF (MSIM_29440).

Further reactions
* Benzylsuccinate => Benzylsuccinyl-CoA. Benzylsuccinate + Succinyl-CoA <=> Benzylsuccinyl-CoA + Succinate (R05588, EC 2.8.3.15). Catalysed by benzylsuccinate CoA-transferase BbsF subunit: MSIM_33930.
* 2-Oxo-2,3-dihydrofuran-5-acetate => 3-Oxoadipate. 2-Oxo-2,3-dihydrofuran-5-acetate + H2O <=> 3-Oxoadipate (R02991, EC 3.1.1.24). Catalysed by 3-oxoadipate enol-lactonase: pcaD (MSIM_09790), MSIM_20630.
* 4-Isopropylbenzaldehyde => p-Cumate. 4-Isopropylbenzaldehyde + NAD+ + H2O <=> p-Cumate + NADH + H+ (R05235, EC 1.2.1.29). Catalysed by p-cumic aldehyde dehydrogenase: MSIM_50150.
* 2-Hydroxycyclohexane-1-carbonyl-CoA => 2-Oxocyclohexane-1-carbonyl-CoA. 2-Hydroxycyclohexane-1-carbonyl-CoA + NAD+ <=> 2-Oxocyclohexane-1-carbonyl-CoA + NADH + H+ (R05582, EC 1.1.1.-). Catalysed by 2-hydroxycyclohexanecarboxyl-CoA dehydrogenase: MSIM_26990, MSIM_32280.
* Succinate + 2-Hydroxy-2,4-pentadienoate => 2-Hydroxy-6-oxonona-2,4-diene-1,9-dioate. 2-Hydroxy-2,4-pentadienoate + Succinate <=> 2-Hydroxy-6-oxonona-2,4-diene-1,9-dioate + H2O (R02603, EC 3.7.1.14). Catalysed by 2-hydroxy-6-oxonona-2,4-dienedioate hydrolase: MSIM_31510, MSIM_32110.
* 2-Carboxy-2,5-dihydro-5-oxofuran-2-acetate => 2-Oxo-2,3-dihydrofuran-5-acetate. 2-Carboxy-2,5-dihydro-5-oxofuran-2-acetate <=> 2-Oxo-2,3-dihydrofuran-5-acetate + CO2 (R03470, EC 4.1.1.44). Catalysed by 4-carboxymuconolactone decarboxylase: pcaC_1 (MSIM_30280), MSIM_32190.
* Cyclohexanone => epsilon-Caprolactone. Cyclohexanone + Oxygen + NADPH + H+ <=> epsilon-Caprolactone + NADP+ + H2O (R02231, EC 1.14.13.22). Catalysed by cyclohexanone monooxygenase: MSIM_22330.
* epsilon-Caprolactone => 6-Hydroxyhexanoic acid. epsilon-Caprolactone + H2O <=> 6-Hydroxyhexanoic acid (R03751, EC 3.1.1.17, 3.1.1.83). Catalysed by gluconolactonase: MSIM_34020; epsilon-lactone hydrolase: MSIM_15720.
* 4-Hydroxyphenylacetate => 3,4-Dihydroxyphenylacetate. 4-Hydroxyphenylacetate + Oxygen + NADH + H+ <=> 3,4-Dihydroxyphenylacetate + NAD+ + H2O (R02698, EC 1.14.14.9). Catalysed by 4-hydroxyphenylacetate 3-monooxygenase: MSIM_36600.
* 3,4-Dihydroxy-9,10-secoandrosta-1,3,5(10)-triene-9,17-dione => 3-Hydroxy-5,9,17-trioxo-4,5:9,10-disecoandrosta-1(10),2-dien-4-oate. 3,4-Dihydroxy-9,10-secoandrosta-1,3,5(10)-triene-9,17-dione + Oxygen <=> 3-Hydroxy-5,9,17-trioxo-4,5:9,10-disecoandrosta-1(10),2-dien-4-oate (R04597, EC 1.13.11.25). Catalysed by 3,4-dihydroxy-9,10-secoandrosta-1,3,5(10)-triene-9,17-dione 4,5-dioxygenase: hsaC (MSIM_29110), MSIM_53020.
* 3-Hydroxy-5,9,17-trioxo-4,5:9,10-disecoandrosta-1(10),2-dien-4-oate => 3-[(3aS,4S,7aS)-7a-Methyl-1,5-dioxo-octahydro-1H-inden-4-yl]propanoate. 3-Hydroxy-5,9,17-trioxo-4,5:9,10-disecoandrosta-1(10),2-dien-4-oate + H2O <=> 3-[(3aS,4S,7aS)-7a-Methyl-1,5-dioxo-octahydro-1H-inden-4-yl]propanoate + (2Z,4Z)-2-Hydroxyhexa-2,4-dienoate (R09883, EC 3.7.1.17). Catalysed by 4,5:9,10-diseco-3-hydroxy-5,9,17-trioxoandrosta-1(10),2-diene-4-oate hydrolase: hsaD (MSIM_29100).
* 2,4-Dichlorophenol => 3,5-Dichlorocatechol. 2,4-Dichlorophenol + Oxygen + NADPH + H+ <=> 3,5-Dichlorocatechol + NADP+ + H2O (R03997, EC 1.14.13.20). Catalysed by 2,4-dichlorophenol 6-monooxygenase: MSIM_49230.
* 4-Chlorophenol => 4-Chlorocatechol. 4-Chlorophenol + Oxygen + NADPH + H+ <=> 4-Chlorocatechol + NADP+ + H2O (R05441, EC 1.14.13.20). Catalysed by 2,4-dichlorophenol 6-monooxygenase: MSIM_49230.
* (4R,7R)-4-Isopropenyl-7-methyl-2-oxo-oxepanone => (3R)-6-Hydroxy-3-isopropenyl-heptanoate. (4R,7R)-4-Isopropenyl-7-methyl-2-oxo-oxepanone + H2O <=> (3R)-6-Hydroxy-3-isopropenyl-heptanoate (R06390, EC 3.1.1.83). Catalysed by epsilon-lactone hydrolase: MSIM_15720.
* 3-(3-Hydroxyphenyl)propanoic acid => 3-(2,3-Dihydroxyphenyl)propanoate. 3-(3-Hydroxyphenyl)propanoic acid + Oxygen + NADH + H+ <=> 3-(2,3-Dihydroxyphenyl)propanoate + H2O + NAD+ (R06786, EC 1.14.13.127). Catalysed by 3-(3-hydroxy-phenyl)propionate hydroxylase: mhpA_1, mhpA_2.
* 3-(2,3-Dihydroxyphenyl)propanoate => 2-Hydroxy-6-oxonona-2,4-diene-1,9-dioate. 3-(2,3-Dihydroxyphenyl)propanoate + Oxygen <=> 2-Hydroxy-6-oxonona-2,4-diene-1,9-dioate (R04376, EC 1.13.11.16). Catalysed by 2,3-dihydroxyphenylpropionate 1,2-dioxygenase: mhpB.
* Phenylpropanoate => cis-3-(Carboxy-ethyl)-3,5-cyclo-hexadiene-1,2-diol. Phenylpropanoate + Oxygen + NADH + H+ <=> cis-3-(Carboxy-ethyl)-3,5-cyclo-hexadiene-1,2-diol + NAD+ (R06782, EC 1.14.12.19). Catalysed by 3-phenylpropionate/trans-cinnamate dioxygenase ferredoxin reductase component: MSIM_51260.
* 1-Hydroxymethylnaphthalene => 1-Naphthaldehyde. 1-Hydroxymethylnaphthalene + NAD+ <=> 1-Naphthaldehyde + NADH + H+ (R06917, EC 1.1.1.1). Catalysed by S-(hydroxymethyl)glutathione dehydrogenase / alcohol dehydrogenase: adhB (MSIM_30180); alcohol dehydrogenase, propanol-preferring: MSIM_09660, adhA (MSIM_51380).
* (2-Naphthyl)methanol => 2-Naphthaldehyde. (2-Naphthyl)methanol + NAD+ <=> 2-Naphthaldehyde + NADH + H+ (R06927, EC 1.1.1.1). Catalysed by S-(hydroxymethyl)glutathione dehydrogenase / alcohol dehydrogenase: adhB; alcohol dehydrogenase, propanol-preferring: MSIM_09660, adhA.

Modules complete in this genome
* Trans-cinnamate degradation, trans-cinnamate => acetyl-CoA (M00545)
